tRNA Charging in Escherichia coli str. K-12 substr. MG1655
Subsystem of model (coltonlloyd/OptAux), a genome-scale metabolic model of Escherichia coli str. K-12 substr. MG1655. It holds 22 reactions and 24 genes.

reaction | equation | compartment | EC | gene rule | PMID
ALATRS: Alanyl-tRNA synthetase | TRNA(Ala) + ATP + L-Alanine -> Diphosphate + AMP + L-Alanyl-tRNA(Ala) | cytosol | 6.1.1.7 | alaS [b2697] | -
ARGTRS: Arginyl-tRNA synthetase | ATP + TRNA(Arg) + L-Arginine -> Diphosphate + L-Arginyl-tRNA(Arg) + AMP | cytosol | 6.1.1.19 | argS [b1876] | -
ASNTRS: Asparaginyl-tRNA synthetase | TRNA(Asn) + ATP + L-Asparagine -> AMP + L-Asparaginyl-tRNA(Asn) + Diphosphate | cytosol | 6.1.1.22 | asnS [b0930] | -
ASPTRS: Aspartyl-tRNA synthetase | ATP + L-Aspartate + TRNA(Asp) -> L-Aspartyl-tRNA(Asp) + Diphosphate + AMP | cytosol | 6.1.1.12, 6.1.1.23 | aspS [b1866] | -
CYSTRS: Cysteinyl-tRNA synthetase | L-Cysteine + ATP + TRNA(Cys) -> L-Cysteinyl-tRNA(Cys) + Diphosphate + AMP | cytosol | 6.1.1.15, 6.1.1.16 | cysS [b0526] | -
GLNTRS: Glutaminyl-tRNA synthetase | ATP + TRNA(Gln) + L-Glutamine -> L-Glutaminyl-tRNA(Gln) + Diphosphate + AMP | cytosol | 6.1.1.18 | glnS [b0680] | -
GLYTRS: Glycyl-tRNA synthetase | ATP + TRNA(Gly) + Glycine -> Glycyl-tRNA(Gly) + Diphosphate + AMP | cytosol | 6.1.1.14 | glyS [b3559] and glyQ [b3560] | -
HISTRS: Histidyl-tRNA synthetase | ATP + L-Histidine + TRNA(His) -> L-Histidyl-tRNA(His) + Diphosphate + AMP | cytosol | 6.1.1.21 | hisS [b2514] | -
ILETRS: Isoleucyl-tRNA synthetase | TRNA(Ile) + ATP + L-Isoleucine -> L-Isoleucyl-tRNA(Ile) + Diphosphate + AMP | cytosol | 6.1.1.5 | ileS [b0026] | -
LEUTRS: Leucyl-tRNA synthetase | L-Leucine + ATP + TRNA(Leu) -> L-Leucyl-tRNA(Leu) + Diphosphate + AMP | cytosol | 6.1.1.4 | leuS [b0642] | -
LYSTRS: Lysyl-tRNA synthetase | TRNA(Lys) + L-Lysine + ATP -> Diphosphate + AMP + L-Lysine-tRNA (Lys) | cytosol | 6.1.1.6 | lysU [b4129] or lysS [b2890] | -
METTRS: Methionyl-tRNA synthetase | ATP + L-Methionine + TRNA(Met) -> L-Methionyl-tRNA (Met) + Diphosphate + AMP | cytosol | 6.1.1.10 | metG [b2114] | -
FMETTRS: Methionyl-tRNA formyltransferase | L-Methionyl-tRNA (Met) + 10-Formyltetrahydrofolate -> H+ + 5,6,7,8-Tetrahydrofolate + N-Formylmethionyl-tRNA | cytosol | 2.1.2.9 | fmt [b3288] | -
PHETRS: Phenylalanyl-tRNA synthetase | TRNA(Phe) + ATP + L-Phenylalanine -> Diphosphate + AMP + L-Phenylalanyl-tRNA(Phe) | cytosol | 6.1.1.20 | pheT [b1713] and pheS [b1714] | -
PROTRS: Prolyl-tRNA synthetase | ATP + TRNA(Pro) + L-Proline -> Diphosphate + L-Prolyl-tRNA(Pro) + AMP | cytosol | 6.1.1.15 | proS [b0194] | -
SERTRS: Seryl-tRNA synthetase | ATP + L-Serine + TRNA(Ser) -> Diphosphate + L-Seryl-tRNA(Ser) + AMP | cytosol | 6.1.1.11 | serS [b0893] | -
SERTRS2: Seryl-tRNA synthetase (selenocystein) | TRNA(SeCys) + ATP + L-Serine -> Diphosphate + L-Seryl-tRNA(Sec) + AMP | cytosol | 6.1.1.11 | serS [b0893] | -
SELCYSS: Selenocysteine synthase | L-Seryl-tRNA(Sec) + Selenophosphate -> Phosphate + H+ + L-Selenocysteinyl-tRNA(Sec) | cytosol | 2.9.1.1 | selA [b3591] | -
THRTRS: Threonyl-tRNA synthetase | ATP + L-Threonine + TRNA(Thr) -> L-Threonyl-tRNA(Thr) + Diphosphate + AMP | cytosol | 6.1.1.3 | thrS [b1719] | -
TRPTRS: Tryptophanyl-tRNA synthetase | ATP + TRNA(Trp) + L-Tryptophan -> Diphosphate + AMP + L-Tryptophanyl-tRNA(Trp) | cytosol | 6.1.1.2 | trpS [b3384] | -
TYRTRS: Tyrosyl-tRNA synthetase | ATP + TRNA(Tyr) + L-Tyrosine -> Diphosphate + L-Tyrosyl-tRNA(Tyr) + AMP | cytosol | 6.1.1.1 | tyrS [b1637] | -
VALTRS: Valyl-tRNA synthetase | ATP + TRNA(Val) + L-Valine -> L-Valyl-tRNA(Val) + Diphosphate + AMP | cytosol | 6.1.1.9 | valS [b4258] | -

Genes: alaS, argS, asnS, aspS, cysS, fmt, glnS, glyS, glyQ, hisS, ileS, leuS, lysU, lysS, metG, pheT, pheS, proS, selA, serS, thrS, trpS, tyrS, valS